# Choline/ethanolaminephosphotransferase (Choline/EthanolaminePhosphoTransferase, cept-1, UniProt G5EC09) (part 2 of 2)

Organism: Caenorhabditis elegans

## Reactions catalysed
CDP-ethanolamine + DG(18:0/20:4(5Z,8Z,11Z,14Z)/0:0) => Cytidine monophosphate + PE(18:0/20:4(5Z,8Z,11Z,14Z))
CDP-Choline + DG(18:0/20:4(5Z,8Z,11Z,14Z)/0:0) => Cytidine monophosphate + Hydrogen Ion + PC(18:0/20:4(5Z,8Z,11Z,14Z))
CDP-ethanolamine + DG(18:0/20:4(8Z,11Z,14Z,17Z)/0:0) => Cytidine monophosphate + PE(18:0/20:4(8Z,11Z,14Z,17Z))
CDP-Choline + DG(18:0/20:4(8Z,11Z,14Z,17Z)/0:0) => Cytidine monophosphate + Hydrogen Ion + PC(18:0/20:4(8Z,11Z,14Z,17Z))
CDP-ethanolamine + DG(18:0/20:5(5Z,8Z,11Z,14Z,17Z)/0:0) => Cytidine monophosphate + PE(18:0/20:5(5Z,8Z,11Z,14Z,17Z))
CDP-Choline + DG(18:0/20:5(5Z,8Z,11Z,14Z,17Z)/0:0) => Cytidine monophosphate + Hydrogen Ion + PC(18:0/20:5(5Z,8Z,11Z,14Z,17Z))
CDP-ethanolamine + DG(18:1(9Z)/18:1(9Z)/0:0) => Cytidine monophosphate + PE(18:1(9Z)/18:1(9Z))
CDP-Choline + DG(18:1(9Z)/18:1(9Z)/0:0) => Cytidine monophosphate + Hydrogen Ion + PC(18:1(9Z)/18:1(9Z))
CDP-ethanolamine + DG(18:1(9Z)/18:1(11Z)/0:0) => Cytidine monophosphate + PE(18:1(9Z)/18:1(11Z))
CDP-Choline + DG(18:1(9Z)/18:1(11Z)/0:0) => Cytidine monophosphate + Hydrogen Ion + PC(18:1(9Z)/18:1(11Z))
CDP-ethanolamine + DG(18:1(9Z)/18:2(9Z,12Z)/0:0) => Cytidine monophosphate + PE(18:1(9Z)/18:2(9Z,12Z))
CDP-Choline + DG(18:1(9Z)/18:2(9Z,12Z)/0:0) => Cytidine monophosphate + Hydrogen Ion + PC(18:1(9Z)/18:2(9Z,12Z))
CDP-ethanolamine + DG(18:1(9Z)/18:3(6Z,9Z,12Z)/0:0) => Cytidine monophosphate + PE(18:1(9Z)/18:3(6Z,9Z,12Z))
CDP-Choline + DG(18:1(9Z)/18:3(6Z,9Z,12Z)/0:0) => Cytidine monophosphate + Hydrogen Ion + PC(18:1(9Z)/18:3(6Z,9Z,12Z))
CDP-ethanolamine + DG(18:1(9Z)/18:3(9Z,12Z,15Z)/0:0) => Cytidine monophosphate + PE(18:1(9Z)/18:3(9Z,12Z,15Z))
CDP-Choline + DG(18:1(9Z)/18:3(9Z,12Z,15Z)/0:0) => Cytidine monophosphate + Hydrogen Ion + PC(18:1(9Z)/18:3(9Z,12Z,15Z))
CDP-ethanolamine + DG(18:1(9Z)/20:0/0:0) => Cytidine monophosphate + PE(18:1(9Z)/20:0)
CDP-Choline + DG(18:1(9Z)/20:0/0:0) => Cytidine monophosphate + Hydrogen Ion + PC(18:1(9Z)/20:0)
CDP-ethanolamine + DG(18:1(9Z)/20:3(5Z,8Z,11Z)/0:0) => Cytidine monophosphate + PE(18:1(9Z)/20:3(5Z,8Z,11Z))
CDP-Choline + DG(18:1(9Z)/20:3(5Z,8Z,11Z)/0:0) => Cytidine monophosphate + Hydrogen Ion + PC(18:1(9Z)/20:3(5Z,8Z,11Z))
CDP-ethanolamine + DG(18:1(9Z)/20:3(8Z,11Z,14Z)/0:0) => Cytidine monophosphate + PE(18:1(9Z)/20:3(8Z,11Z,14Z))
CDP-Choline + DG(18:1(9Z)/20:3(8Z,11Z,14Z)/0:0) => Cytidine monophosphate + Hydrogen Ion + PC(18:1(9Z)/20:3(8Z,11Z,14Z))
CDP-ethanolamine + DG(18:1(9Z)/20:4(5Z,8Z,11Z,14Z)/0:0) => Cytidine monophosphate + PE(18:1(9Z)/20:4(5Z,8Z,11Z,14Z))
CDP-Choline + DG(18:1(9Z)/20:4(5Z,8Z,11Z,14Z)/0:0) => Cytidine monophosphate + Hydrogen Ion + PC(18:1(9Z)/20:4(5Z,8Z,11Z,14Z))
CDP-ethanolamine + DG(18:1(9Z)/20:4(8Z,11Z,14Z,17Z)/0:0) => Cytidine monophosphate + PE(18:1(9Z)/20:4(8Z,11Z,14Z,17Z))
CDP-Choline + DG(18:1(9Z)/20:4(8Z,11Z,14Z,17Z)/0:0) => Cytidine monophosphate + Hydrogen Ion + PC(18:1(9Z)/20:4(8Z,11Z,14Z,17Z))
CDP-ethanolamine + DG(18:1(9Z)/20:5(5Z,8Z,11Z,14Z,17Z)/0:0) => Cytidine monophosphate + PE(18:1(9Z)/20:5(5Z,8Z,11Z,14Z,17Z))
CDP-Choline + DG(18:1(9Z)/20:5(5Z,8Z,11Z,14Z,17Z)/0:0) => Cytidine monophosphate + Hydrogen Ion + PC(18:1(9Z)/20:5(5Z,8Z,11Z,14Z,17Z))
CDP-ethanolamine + DG(18:1(11Z)/18:1(11Z)/0:0) => Cytidine monophosphate + PE(18:1(11Z)/18:1(11Z))
CDP-Choline + DG(18:1(11Z)/18:1(11Z)/0:0) => Cytidine monophosphate + Hydrogen Ion + PC(18:1(11Z)/18:1(11Z))
CDP-ethanolamine + DG(18:1(11Z)/18:2(9Z,12Z)/0:0) => Cytidine monophosphate + PE(18:1(11Z)/18:2(9Z,12Z))
CDP-Choline + DG(18:1(11Z)/18:2(9Z,12Z)/0:0) => Cytidine monophosphate + Hydrogen Ion + PC(18:1(11Z)/18:2(9Z,12Z))
CDP-ethanolamine + DG(18:1(11Z)/18:3(6Z,9Z,12Z)/0:0) => Cytidine monophosphate + PE(18:1(11Z)/18:3(6Z,9Z,12Z))
CDP-Choline + DG(18:1(11Z)/18:3(6Z,9Z,12Z)/0:0) => Cytidine monophosphate + Hydrogen Ion + PC(18:1(11Z)/18:3(6Z,9Z,12Z))
CDP-ethanolamine + DG(18:1(11Z)/18:3(9Z,12Z,15Z)/0:0) => Cytidine monophosphate + PE(18:1(11Z)/18:3(9Z,12Z,15Z))
CDP-Choline + DG(18:1(11Z)/18:3(9Z,12Z,15Z)/0:0) => Cytidine monophosphate + Hydrogen Ion + PC(18:1(11Z)/18:3(9Z,12Z,15Z))
CDP-ethanolamine + DG(18:1(11Z)/20:0/0:0) => Cytidine monophosphate + PE(18:1(11Z)/20:0)
CDP-Choline + DG(18:1(11Z)/20:0/0:0) => Cytidine monophosphate + Hydrogen Ion + PC(18:1(11Z)/20:0)
CDP-ethanolamine + DG(18:1(11Z)/20:3(5Z,8Z,11Z)/0:0) => Cytidine monophosphate + PE(18:1(11Z)/20:3(5Z,8Z,11Z))
CDP-Choline + DG(18:1(11Z)/20:3(5Z,8Z,11Z)/0:0) => Cytidine monophosphate + Hydrogen Ion + PC(18:1(11Z)/20:3(5Z,8Z,11Z))
CDP-ethanolamine + DG(18:1(11Z)/20:3(8Z,11Z,14Z)/0:0) => Cytidine monophosphate + PE(18:1(11Z)/20:3(8Z,11Z,14Z))
CDP-Choline + DG(18:1(11Z)/20:3(8Z,11Z,14Z)/0:0) => Cytidine monophosphate + Hydrogen Ion + PC(18:1(11Z)/20:3(8Z,11Z,14Z))
CDP-ethanolamine + DG(18:1(11Z)/20:4(5Z,8Z,11Z,14Z)/0:0) => Cytidine monophosphate + PE(18:1(11Z)/20:4(5Z,8Z,11Z,14Z))
CDP-Choline + DG(18:1(11Z)/20:4(5Z,8Z,11Z,14Z)/0:0) => Cytidine monophosphate + Hydrogen Ion + PC(18:1(11Z)/20:4(5Z,8Z,11Z,14Z))
CDP-ethanolamine + DG(18:1(11Z)/20:4(8Z,11Z,14Z,17Z)/0:0) => Cytidine monophosphate + PE(18:1(11Z)/20:4(8Z,11Z,14Z,17Z))
CDP-Choline + DG(18:1(11Z)/20:4(8Z,11Z,14Z,17Z)/0:0) => Cytidine monophosphate + Hydrogen Ion + PC(18:1(11Z)/20:4(8Z,11Z,14Z,17Z))
CDP-ethanolamine + DG(18:1(11Z)/20:5(5Z,8Z,11Z,14Z,17Z)/0:0) => Cytidine monophosphate + PE(18:1(11Z)/20:5(5Z,8Z,11Z,14Z,17Z))
CDP-Choline + DG(18:1(11Z)/20:5(5Z,8Z,11Z,14Z,17Z)/0:0) => Cytidine monophosphate + Hydrogen Ion + PC(18:1(11Z)/20:5(5Z,8Z,11Z,14Z,17Z))
CDP-ethanolamine + DG(18:2(9Z,12Z)/18:2(9Z,12Z)/0:0) => Cytidine monophosphate + PE(18:2(9Z,12Z)/18:2(9Z,12Z))
CDP-Choline + DG(18:2(9Z,12Z)/18:2(9Z,12Z)/0:0) => Cytidine monophosphate + Hydrogen Ion + PC(18:2(9Z,12Z)/18:2(9Z,12Z))
CDP-ethanolamine + DG(18:2(9Z,12Z)/18:3(6Z,9Z,12Z)/0:0) => Cytidine monophosphate + PE(18:2(9Z,12Z)/18:3(6Z,9Z,12Z))
CDP-Choline + DG(18:2(9Z,12Z)/18:3(6Z,9Z,12Z)/0:0) => Cytidine monophosphate + Hydrogen Ion + PC(18:2(9Z,12Z)/18:3(6Z,9Z,12Z))
CDP-ethanolamine + DG(18:2(9Z,12Z)/18:3(9Z,12Z,15Z)/0:0) => Cytidine monophosphate + PE(18:2(9Z,12Z)/18:3(9Z,12Z,15Z))
CDP-Choline + DG(18:2(9Z,12Z)/18:3(9Z,12Z,15Z)/0:0) => Cytidine monophosphate + Hydrogen Ion + PC(18:2(9Z,12Z)/18:3(9Z,12Z,15Z))
CDP-ethanolamine + DG(18:2(9Z,12Z)/20:0/0:0) => Cytidine monophosphate + PE(18:2(9Z,12Z)/20:0)
CDP-Choline + DG(18:2(9Z,12Z)/20:0/0:0) => Cytidine monophosphate + Hydrogen Ion + PC(18:2(9Z,12Z)/20:0)
CDP-ethanolamine + DG(18:2(9Z,12Z)/20:3(5Z,8Z,11Z)/0:0) => Cytidine monophosphate + PE(18:2(9Z,12Z)/20:3(5Z,8Z,11Z))
CDP-Choline + DG(18:2(9Z,12Z)/20:3(5Z,8Z,11Z)/0:0) => Cytidine monophosphate + Hydrogen Ion + PC(18:2(9Z,12Z)/20:3(5Z,8Z,11Z))
CDP-ethanolamine + DG(18:2(9Z,12Z)/20:3(8Z,11Z,14Z)/0:0) => Cytidine monophosphate + PE(18:2(9Z,12Z)/20:3(8Z,11Z,14Z))
CDP-Choline + DG(18:2(9Z,12Z)/20:3(8Z,11Z,14Z)/0:0) => Cytidine monophosphate + Hydrogen Ion + PC(18:2(9Z,12Z)/20:3(8Z,11Z,14Z))
CDP-ethanolamine + DG(18:2(9Z,12Z)/20:4(5Z,8Z,11Z,14Z)/0:0) => Cytidine monophosphate + PE(18:2(9Z,12Z)/20:4(5Z,8Z,11Z,14Z))
CDP-Choline + DG(18:2(9Z,12Z)/20:4(5Z,8Z,11Z,14Z)/0:0) => Cytidine monophosphate + Hydrogen Ion + PC(18:2(9Z,12Z)/20:4(5Z,8Z,11Z,14Z))
CDP-ethanolamine + DG(18:2(9Z,12Z)/20:4(8Z,11Z,14Z,17Z)/0:0) => Cytidine monophosphate + PE(18:2(9Z,12Z)/20:4(8Z,11Z,14Z,17Z))
CDP-Choline + DG(18:2(9Z,12Z)/20:4(8Z,11Z,14Z,17Z)/0:0) => Cytidine monophosphate + Hydrogen Ion + PC(18:2(9Z,12Z)/20:4(8Z,11Z,14Z,17Z))
CDP-ethanolamine + DG(18:2(9Z,12Z)/20:5(5Z,8Z,11Z,14Z,17Z)/0:0) => Cytidine monophosphate + PE(18:2(9Z,12Z)/20:5(5Z,8Z,11Z,14Z,17Z))
CDP-Choline + DG(18:2(9Z,12Z)/20:5(5Z,8Z,11Z,14Z,17Z)/0:0) => Cytidine monophosphate + Hydrogen Ion + PC(18:2(9Z,12Z)/20:5(5Z,8Z,11Z,14Z,17Z))
CDP-ethanolamine + DG(18:3(6Z,9Z,12Z)/18:3(6Z,9Z,12Z)/0:0) => Cytidine monophosphate + PE(18:3(6Z,9Z,12Z)/18:3(6Z,9Z,12Z))
CDP-Choline + DG(18:3(6Z,9Z,12Z)/18:3(6Z,9Z,12Z)/0:0) => Cytidine monophosphate + Hydrogen Ion + PC(18:3(6Z,9Z,12Z)/18:3(6Z,9Z,12Z))
CDP-ethanolamine + DG(18:3(6Z,9Z,12Z)/18:3(9Z,12Z,15Z)/0:0) => Cytidine monophosphate + PE(18:3(6Z,9Z,12Z)/18:3(9Z,12Z,15Z))
CDP-Choline + DG(18:3(6Z,9Z,12Z)/18:3(9Z,12Z,15Z)/0:0) => Cytidine monophosphate + Hydrogen Ion + PC(18:3(6Z,9Z,12Z)/18:3(9Z,12Z,15Z))
CDP-ethanolamine + DG(18:3(6Z,9Z,12Z)/20:0/0:0) => Cytidine monophosphate + PE(18:3(6Z,9Z,12Z)/20:0)
CDP-Choline + DG(18:3(6Z,9Z,12Z)/20:0/0:0) => Cytidine monophosphate + Hydrogen Ion + PC(18:3(6Z,9Z,12Z)/20:0)
CDP-ethanolamine + DG(18:3(6Z,9Z,12Z)/20:3(5Z,8Z,11Z)/0:0) => Cytidine monophosphate + PE(18:3(6Z,9Z,12Z)/20:3(5Z,8Z,11Z))
CDP-Choline + DG(18:3(6Z,9Z,12Z)/20:3(5Z,8Z,11Z)/0:0) => Cytidine monophosphate + Hydrogen Ion + PC(18:3(6Z,9Z,12Z)/20:3(5Z,8Z,11Z))
CDP-ethanolamine + DG(18:3(6Z,9Z,12Z)/20:3(8Z,11Z,14Z)/0:0) => Cytidine monophosphate + PE(18:3(6Z,9Z,12Z)/20:3(8Z,11Z,14Z))
CDP-Choline + DG(18:3(6Z,9Z,12Z)/20:3(8Z,11Z,14Z)/0:0) => Cytidine monophosphate + Hydrogen Ion + PC(18:3(6Z,9Z,12Z)/20:3(8Z,11Z,14Z))
CDP-ethanolamine + DG(18:3(6Z,9Z,12Z)/20:4(5Z,8Z,11Z,14Z)/0:0) => Cytidine monophosphate + PE(18:3(6Z,9Z,12Z)/20:4(5Z,8Z,11Z,14Z))
CDP-Choline + DG(18:3(6Z,9Z,12Z)/20:4(5Z,8Z,11Z,14Z)/0:0) => Cytidine monophosphate + Hydrogen Ion + PC(18:3(6Z,9Z,12Z)/20:4(5Z,8Z,11Z,14Z))
CDP-ethanolamine + DG(18:3(6Z,9Z,12Z)/20:4(8Z,11Z,14Z,17Z)/0:0) => Cytidine monophosphate + PE(18:3(6Z,9Z,12Z)/20:4(8Z,11Z,14Z,17Z))
CDP-Choline + DG(18:3(6Z,9Z,12Z)/20:4(8Z,11Z,14Z,17Z)/0:0) => Cytidine monophosphate + Hydrogen Ion + PC(18:3(6Z,9Z,12Z)/20:4(8Z,11Z,14Z,17Z))
CDP-ethanolamine + DG(18:3(6Z,9Z,12Z)/20:5(5Z,8Z,11Z,14Z,17Z)/0:0) => Cytidine monophosphate + PE(18:3(6Z,9Z,12Z)/20:5(5Z,8Z,11Z,14Z,17Z))
CDP-Choline + DG(18:3(6Z,9Z,12Z)/20:5(5Z,8Z,11Z,14Z,17Z)/0:0) => Cytidine monophosphate + Hydrogen Ion + PC(18:3(6Z,9Z,12Z)/20:5(5Z,8Z,11Z,14Z,17Z))
CDP-ethanolamine + DG(18:3(9Z,12Z,15Z)/18:3(9Z,12Z,15Z)/0:0) => Cytidine monophosphate + PE(18:3(9Z,12Z,15Z)/18:3(9Z,12Z,15Z))
CDP-Choline + DG(18:3(9Z,12Z,15Z)/18:3(9Z,12Z,15Z)/0:0) => Cytidine monophosphate + Hydrogen Ion + PC(18:3(9Z,12Z,15Z)/18:3(9Z,12Z,15Z))
CDP-ethanolamine + DG(18:3(9Z,12Z,15Z)/20:0/0:0) => Cytidine monophosphate + PE(18:3(9Z,12Z,15Z)/20:0)
CDP-Choline + DG(18:3(9Z,12Z,15Z)/20:0/0:0) => Cytidine monophosphate + Hydrogen Ion + PC(18:3(9Z,12Z,15Z)/20:0)
CDP-ethanolamine + DG(18:3(9Z,12Z,15Z)/20:3(5Z,8Z,11Z)/0:0) => Cytidine monophosphate + PE(18:3(9Z,12Z,15Z)/20:3(5Z,8Z,11Z))
CDP-Choline + DG(18:3(9Z,12Z,15Z)/20:3(5Z,8Z,11Z)/0:0) => Cytidine monophosphate + Hydrogen Ion + PC(18:3(9Z,12Z,15Z)/20:3(5Z,8Z,11Z))
CDP-ethanolamine + DG(18:3(9Z,12Z,15Z)/20:3(8Z,11Z,14Z)/0:0) => Cytidine monophosphate + PE(18:3(9Z,12Z,15Z)/20:3(8Z,11Z,14Z))
CDP-Choline + DG(18:3(9Z,12Z,15Z)/20:3(8Z,11Z,14Z)/0:0) => Cytidine monophosphate + Hydrogen Ion + PC(18:3(9Z,12Z,15Z)/20:3(8Z,11Z,14Z))
CDP-ethanolamine + DG(18:3(9Z,12Z,15Z)/20:4(5Z,8Z,11Z,14Z)/0:0) => Cytidine monophosphate + PE(18:3(9Z,12Z,15Z)/20:4(5Z,8Z,11Z,14Z))
CDP-Choline + DG(18:3(9Z,12Z,15Z)/20:4(5Z,8Z,11Z,14Z)/0:0) => Cytidine monophosphate + Hydrogen Ion + PC(18:3(9Z,12Z,15Z)/20:4(5Z,8Z,11Z,14Z))
CDP-ethanolamine + DG(18:3(9Z,12Z,15Z)/20:4(8Z,11Z,14Z,17Z)/0:0) => Cytidine monophosphate + PE(18:3(9Z,12Z,15Z)/20:4(8Z,11Z,14Z,17Z))
CDP-Choline + DG(18:3(9Z,12Z,15Z)/20:4(8Z,11Z,14Z,17Z)/0:0) => Cytidine monophosphate + Hydrogen Ion + PC(18:3(9Z,12Z,15Z)/20:4(8Z,11Z,14Z,17Z))
CDP-ethanolamine + DG(18:3(9Z,12Z,15Z)/20:5(5Z,8Z,11Z,14Z,17Z)/0:0) => Cytidine monophosphate + PE(18:3(9Z,12Z,15Z)/20:5(5Z,8Z,11Z,14Z,17Z))
CDP-Choline + DG(18:3(9Z,12Z,15Z)/20:5(5Z,8Z,11Z,14Z,17Z)/0:0) => Cytidine monophosphate + Hydrogen Ion + PC(18:3(9Z,12Z,15Z)/20:5(5Z,8Z,11Z,14Z,17Z))
CDP-ethanolamine + DG(20:0/20:0/0:0) => Cytidine monophosphate + PE(20:0/20:0)
CDP-Choline + DG(20:0/20:0/0:0) => Cytidine monophosphate + Hydrogen Ion + PC(20:0/20:0)
CDP-ethanolamine + DG(20:0/20:3(5Z,8Z,11Z)/0:0) => Cytidine monophosphate + PE(20:0/20:3(5Z,8Z,11Z))
CDP-Choline + DG(20:0/20:3(5Z,8Z,11Z)/0:0) => Cytidine monophosphate + Hydrogen Ion + PC(20:0/20:3(5Z,8Z,11Z))
CDP-ethanolamine + DG(20:0/20:3(8Z,11Z,14Z)/0:0) => Cytidine monophosphate + PE(20:0/20:3(8Z,11Z,14Z))
CDP-Choline + DG(20:0/20:3(8Z,11Z,14Z)/0:0) => Cytidine monophosphate + Hydrogen Ion + PC(20:0/20:3(8Z,11Z,14Z))
CDP-ethanolamine + DG(20:0/20:4(5Z,8Z,11Z,14Z)/0:0) => Cytidine monophosphate + PE(20:0/20:4(5Z,8Z,11Z,14Z))
CDP-Choline + DG(20:0/20:4(5Z,8Z,11Z,14Z)/0:0) => Cytidine monophosphate + Hydrogen Ion + PC(20:0/20:4(5Z,8Z,11Z,14Z))
CDP-ethanolamine + DG(20:0/20:4(8Z,11Z,14Z,17Z)/0:0) => Cytidine monophosphate + PE(20:0/20:4(8Z,11Z,14Z,17Z))
CDP-Choline + DG(20:0/20:4(8Z,11Z,14Z,17Z)/0:0) => Cytidine monophosphate + Hydrogen Ion + PC(20:0/20:4(8Z,11Z,14Z,17Z))
CDP-ethanolamine + DG(20:0/20:5(5Z,8Z,11Z,14Z,17Z)/0:0) => Cytidine monophosphate + PE(20:0/20:5(5Z,8Z,11Z,14Z,17Z))
CDP-Choline + DG(20:0/20:5(5Z,8Z,11Z,14Z,17Z)/0:0) => Cytidine monophosphate + Hydrogen Ion + PC(20:0/20:5(5Z,8Z,11Z,14Z,17Z))
CDP-ethanolamine + DG(20:3(5Z,8Z,11Z)/20:3(5Z,8Z,11Z)/0:0) => Cytidine monophosphate + PE(20:3(5Z,8Z,11Z)/20:3(5Z,8Z,11Z))
CDP-Choline + DG(20:3(5Z,8Z,11Z)/20:3(5Z,8Z,11Z)/0:0) => Cytidine monophosphate + Hydrogen Ion + PC(20:3(5Z,8Z,11Z)/20:3(5Z,8Z,11Z))
CDP-ethanolamine + DG(20:3(5Z,8Z,11Z)/20:3(8Z,11Z,14Z)/0:0) => Cytidine monophosphate + PE(20:3(5Z,8Z,11Z)/20:3(8Z,11Z,14Z))
CDP-Choline + DG(20:3(5Z,8Z,11Z)/20:3(8Z,11Z,14Z)/0:0) => Cytidine monophosphate + Hydrogen Ion + PC(20:3(5Z,8Z,11Z)/20:3(8Z,11Z,14Z))
CDP-ethanolamine + DG(20:3(5Z,8Z,11Z)/20:4(5Z,8Z,11Z,14Z)/0:0) => Cytidine monophosphate + PE(20:3(5Z,8Z,11Z)/20:4(5Z,8Z,11Z,14Z))
CDP-Choline + DG(20:3(5Z,8Z,11Z)/20:4(5Z,8Z,11Z,14Z)/0:0) => Cytidine monophosphate + Hydrogen Ion + PC(20:3(5Z,8Z,11Z)/20:4(5Z,8Z,11Z,14Z))
CDP-ethanolamine + DG(20:3(5Z,8Z,11Z)/20:4(8Z,11Z,14Z,17Z)/0:0) => Cytidine monophosphate + PE(20:3(5Z,8Z,11Z)/20:4(8Z,11Z,14Z,17Z))
CDP-Choline + DG(20:3(5Z,8Z,11Z)/20:4(8Z,11Z,14Z,17Z)/0:0) => Cytidine monophosphate + Hydrogen Ion + PC(20:3(5Z,8Z,11Z)/20:4(8Z,11Z,14Z,17Z))
CDP-ethanolamine + DG(20:3(5Z,8Z,11Z)/20:5(5Z,8Z,11Z,14Z,17Z)/0:0) => Cytidine monophosphate + PE(20:3(5Z,8Z,11Z)/20:5(5Z,8Z,11Z,14Z,17Z))
CDP-Choline + DG(20:3(5Z,8Z,11Z)/20:5(5Z,8Z,11Z,14Z,17Z)/0:0) => Cytidine monophosphate + Hydrogen Ion + PC(20:3(5Z,8Z,11Z)/20:5(5Z,8Z,11Z,14Z,17Z))
CDP-ethanolamine + DG(20:3(8Z,11Z,14Z)/20:3(8Z,11Z,14Z)/0:0) => Cytidine monophosphate + PE(20:3(8Z,11Z,14Z)/20:3(8Z,11Z,14Z))
CDP-Choline + DG(20:3(8Z,11Z,14Z)/20:3(8Z,11Z,14Z)/0:0) => Cytidine monophosphate + Hydrogen Ion + PC(20:3(8Z,11Z,14Z)/20:3(8Z,11Z,14Z))
CDP-ethanolamine + DG(20:3(8Z,11Z,14Z)/20:4(5Z,8Z,11Z,14Z)/0:0) => Cytidine monophosphate + PE(20:3(8Z,11Z,14Z)/20:4(5Z,8Z,11Z,14Z))
CDP-Choline + DG(20:3(8Z,11Z,14Z)/20:4(5Z,8Z,11Z,14Z)/0:0) => Cytidine monophosphate + Hydrogen Ion + PC(20:3(8Z,11Z,14Z)/20:4(5Z,8Z,11Z,14Z))
CDP-ethanolamine + DG(20:3(8Z,11Z,14Z)/20:4(8Z,11Z,14Z,17Z)/0:0) => Cytidine monophosphate + PE(20:3(8Z,11Z,14Z)/20:4(8Z,11Z,14Z,17Z))
CDP-Choline + DG(20:3(8Z,11Z,14Z)/20:4(8Z,11Z,14Z,17Z)/0:0) => Cytidine monophosphate + Hydrogen Ion + PC(20:3(8Z,11Z,14Z)/20:4(8Z,11Z,14Z,17Z))
CDP-ethanolamine + DG(20:3(8Z,11Z,14Z)/20:5(5Z,8Z,11Z,14Z,17Z)/0:0) => Cytidine monophosphate + PE(20:3(8Z,11Z,14Z)/20:5(5Z,8Z,11Z,14Z,17Z))
CDP-Choline + DG(20:3(8Z,11Z,14Z)/20:5(5Z,8Z,11Z,14Z,17Z)/0:0) => Cytidine monophosphate + Hydrogen Ion + PC(20:3(8Z,11Z,14Z)/20:5(5Z,8Z,11Z,14Z,17Z))
CDP-ethanolamine + DG(20:4(5Z,8Z,11Z,14Z)/20:4(5Z,8Z,11Z,14Z)/0:0) => Cytidine monophosphate + PE(20:4(5Z,8Z,11Z,14Z)/20:4(5Z,8Z,11Z,14Z))
CDP-Choline + DG(20:4(5Z,8Z,11Z,14Z)/20:4(5Z,8Z,11Z,14Z)/0:0) => Cytidine monophosphate + Hydrogen Ion + PC(20:4(5Z,8Z,11Z,14Z)/20:4(5Z,8Z,11Z,14Z))
CDP-ethanolamine + DG(20:4(5Z,8Z,11Z,14Z)/20:4(8Z,11Z,14Z,17Z)/0:0) => Cytidine monophosphate + PE(20:4(5Z,8Z,11Z,14Z)/20:4(8Z,11Z,14Z,17Z))
CDP-Choline + DG(20:4(5Z,8Z,11Z,14Z)/20:4(8Z,11Z,14Z,17Z)/0:0) => Cytidine monophosphate + Hydrogen Ion + PC(20:4(5Z,8Z,11Z,14Z)/20:4(8Z,11Z,14Z,17Z))
CDP-ethanolamine + DG(20:4(5Z,8Z,11Z,14Z)/20:5(5Z,8Z,11Z,14Z,17Z)/0:0) => Cytidine monophosphate + PE(20:4(5Z,8Z,11Z,14Z)/20:5(5Z,8Z,11Z,14Z,17Z))
CDP-Choline + DG(20:4(5Z,8Z,11Z,14Z)/20:5(5Z,8Z,11Z,14Z,17Z)/0:0) => Cytidine monophosphate + Hydrogen Ion + PC(20:4(5Z,8Z,11Z,14Z)/20:5(5Z,8Z,11Z,14Z,17Z))
CDP-ethanolamine + DG(20:4(8Z,11Z,14Z,17Z)/20:4(8Z,11Z,14Z,17Z)/0:0) => Cytidine monophosphate + PE(20:4(8Z,11Z,14Z,17Z)/20:4(8Z,11Z,14Z,17Z))
CDP-Choline + DG(20:4(8Z,11Z,14Z,17Z)/20:4(8Z,11Z,14Z,17Z)/0:0) => Cytidine monophosphate + Hydrogen Ion + PC(20:4(8Z,11Z,14Z,17Z)/20:4(8Z,11Z,14Z,17Z))
CDP-ethanolamine + DG(20:4(8Z,11Z,14Z,17Z)/20:5(5Z,8Z,11Z,14Z,17Z)/0:0) => Cytidine monophosphate + PE(20:4(8Z,11Z,14Z,17Z)/20:5(5Z,8Z,11Z,14Z,17Z))
CDP-Choline + DG(20:4(8Z,11Z,14Z,17Z)/20:5(5Z,8Z,11Z,14Z,17Z)/0:0) => Cytidine monophosphate + Hydrogen Ion + PC(20:4(8Z,11Z,14Z,17Z)/20:5(5Z,8Z,11Z,14Z,17Z))
CDP-ethanolamine + DG(20:5(5Z,8Z,11Z,14Z,17Z)/20:5(5Z,8Z,11Z,14Z,17Z)/0:0) => Cytidine monophosphate + PE(20:5(5Z,8Z,11Z,14Z,17Z)/20:5(5Z,8Z,11Z,14Z,17Z))
CDP-Choline + DG(20:5(5Z,8Z,11Z,14Z,17Z)/20:5(5Z,8Z,11Z,14Z,17Z)/0:0) => Cytidine monophosphate + Hydrogen Ion + PC(20:5(5Z,8Z,11Z,14Z,17Z)/20:5(5Z,8Z,11Z,14Z,17Z))